Organism: Saccharomyces cerevisiae S288C
Source: YMDB

## Reactions of these enzymes among the pathway's metabolites
1. PA(14:1(9Z)/14:1(11Z)) + Hydrogen Ion + Cytidine triphosphate => Pyrophosphate + CDP-DG(14:1(9Z)/14:1(11Z)); enzyme: Phosphatidate cytidylyltransferase (CDS1), Phosphatidate cytidylyltransferase, mitochondrial (TAM41)
2. CDP-DG(14:1(9Z)/14:1(11Z)) + Glycerol 3-phosphate => PGP(16:0/16:0) + Hydrogen Ion + Cytidine monophosphate; enzyme: CDP-diacylglycerol--glycerol-3-phosphate 3-phosphatidyltransferase (PGS1)
3. PGP(16:0/16:0) + water => phosphate + PG(16:0/16:0); enzyme: Phosphatidylglycerophosphatase GEP4, mitochondrial (GEP4)
4. PG(16:0/16:0) + CDP-DG(14:1(9Z)/18:1(9Z)) => Cytidine monophosphate + Hydrogen Ion + CL(14:1(9Z)/14:1(11Z)/14:1(9Z)/18:1(9Z)); enzyme: Cardiolipin synthase (CRD1)
5. CL(14:1(9Z)/14:1(11Z)/14:1(9Z)/18:1(9Z)) => 1-MLCL(0:0/16:0/16:0/16:0); enzyme: Cld1p (N1P9W4)
6. 2-MLCL(16:0/16:0/16:0/0:0) => CL(14:1(9Z)/14:1(11Z)/14:1(9Z)/18:1(9Z)); enzyme: Taz1p (N1NWI7)

## Proteins
Probable 1-acyl-sn-glycerol-3-phosphate acyltransferase (SLC1, YDL052C, P33333); Glycerol-3-phosphate O-acyltransferase 1 (GPT1, YBL011W, P32784); Glycerol-3-phosphate O-acyltransferase 2 (GPT2, YKR067W, P36148); Lysophospholipid acyltransferase (ALE1, YOR175C, Q08548); CDP-diacylglycerol--glycerol-3-phosphate 3-phosphatidyltransferase (PGS1, YCL004W, P25578); Phosphatidate cytidylyltransferase (CDS1, YBR029C, P38221); Cardiolipin synthase (CRD1, YDL142C, Q07560); Lipase 5 (TGL5, YOR081C, Q12043); Lipase 4 (TGL4, YKR089C, P36165); Phosphatidylglycerophosphatase GEP4, mitochondrial (GEP4, YHR100C, P38812); Taz1p (N1NWI7); Cld1p (N1P9W4); Mitochondrial distribution and morphology protein 35 (MDM35, YKL053C-A, O60200); Mitochondrial distribution and morphology protein 10 (MDM10, YAL010C, P18409); Maintenance of mitochondrial morphology protein 1 (MMM1, YLL006W, P41800); Mitochondrial distribution and morphology protein 34 (MDM34, YGL219C, P53083); Phosphatidate cytidylyltransferase, mitochondrial (TAM41, YGR046W, P53230); Protein UPS1, mitochondrial (UPS1, YLR193C, Q05776); Lysophosphatidic acid:oleoyl-CoA acyltransferase 1 (LOA1, YPR139C, Q06508); Mitochondrial distribution and morphology protein 12 (MDM12, YOL009C, Q92328)

## Metabolites
Coenzyme A; Glycerol 3-phosphate; Pyrophosphate; LPA(16:0/0:0); Cytidine triphosphate; Palmityl-CoA; Dihydroxyacetone phosphate; Cytidine monophosphate; NADPH; NADP; hexadec-2-enoyl-CoA; palmitoyl-CoA; hydron; water; phosphate; PA(16:0/16:1(9Z)); CL(14:1(9Z)/14:1(11Z)/14:1(9Z)/18:1(9Z)); 1-MLCL(0:0/16:0/16:0/16:0); 2-MLCL(16:0/16:0/16:0/0:0); CDP-DG(14:1(9Z)/14:1(11Z)); CDP-DG(14:1(9Z)/18:1(9Z)); PA(14:1(9Z)/14:1(11Z)); PGP(16:0/16:0); PG(16:0/16:0); Glycerone phosphate

Pathway: Cardiolipin Biosynthesis CL(14:1(9Z)/14:1(11Z)/14:1(9Z)/18:1(9Z)) (PW010364)